Pentose phosphate pathway in Enterococcus faecium HF50104
Subsystem of AGORA2 Enterococcus faecium HF50104, a genome-scale metabolic model of Enterococcus faecium HF50104, version 2.01. It holds 24 reactions and 22 genes.

- ATP + 2-deoxy-D-ribose -> 2-deoxy-D-ribose 5-phosphate(2-) + ADP + proton in the cytosol. Deoxyribokinase (EC 2.7.1.15), encoded by SQW_RS05555.
- 2-deoxy-D-ribose 5-phosphate(2-) <-> Acetaldehyde + Glyceraldehyde 3-phosphate in the cytosol. 2-Deoxy-D-ribose-5-phosphate acetaldehyde-lyase (EC 4.1.2.4), encoded by SQW_RS03790.
- Glyceraldehyde 3-phosphate + Sedoheptulose 7-phosphate <-> D-Erythrose 4-phosphate + D-Fructose 6-phosphate in the cytosol. Transaldolase (EC 2.2.1.2), encoded by 1157480.3.1678_41.peg.
- Sedoheptulose 1,7-bisphosphate <-> Dihydroxyacetone phosphate + D-Erythrose 4-phosphate in the cytosol. Sedoheptulose 1,7-bisphosphate D-glyceraldehyde-3-phosphate-lyase (EC 4.1.2.13), encoded by SQW_RS11665 or SQW_RS05165.
- D-Erythrose 4-phosphate + D-xylulose 5-phosphate(2-) <-> D-Fructose 6-phosphate + Glyceraldehyde 3-phosphate in the cytosol. Transketolase (EC 2.2.1.1), encoded by 1157480.3.1882_42.peg.
- alpha-D-Ribose 5-phosphate + D-xylulose 5-phosphate(2-) <-> Glyceraldehyde 3-phosphate + Sedoheptulose 7-phosphate in the cytosol. Transketolase (EC 2.2.1.1), encoded by 1157480.3.1882_42.peg.
- ATP + Sedoheptulose 7-phosphate -> ADP + proton + Sedoheptulose 1,7-bisphosphate in the cytosol. ATPSedoheptulose 7-phosphate 1-phosphotransferase (EC 2.7.1.11), encoded by SQW_RS13020.
- 2-Deoxy-D-ribose 1-phosphate <-> 2-deoxy-D-ribose 5-phosphate(2-) in the cytosol. 2-Deoxy-D-Ribose 1-Phosphate 1, 5-Phosphomutase Ec:5.4.2.7, encoded by SQW_RS03820.
- beta-D-glucose 6-phosphate + Nicotinamide adenine dinucleotide phosphate <-> 6-phospho-D-glucono-1,5-lactone + proton + Nicotinamide adenine dinucleotide phosphate - reduced in the cytosol. beta-D-Glucose-6-phosphateNADP+ 1-oxoreductase (EC 1.1.1.49), encoded by 1157480.3.1135_46.peg.
- 6-phospho-D-glucono-1,5-lactone + Water -> 6-Phospho-D-gluconate + proton in the cytosol. 6-Phosphogluconolactonase (EC 3.1.1.31), encoded by 1157480.3.804_32.peg.
- 6-Phospho-D-gluconate + Nicotinamide adenine dinucleotide phosphate -> Carbon dioxide + Nicotinamide adenine dinucleotide phosphate - reduced + D-ribulose 5-phosphate(2-) in the cytosol. Phosphogluconate Dehydrogenase (EC 1.1.1.351, 1.1.1.44), encoded by 1157480.3.1272_18.peg or 1157480.3.1691_18.peg.
- D-ribulose 5-phosphate(2-) <-> D-xylulose 5-phosphate(2-) in the cytosol. Ribulose 5-Phosphate 3-Epimerase (EC 5.1.3.1), encoded by SQW_RS09880.
- hydrogenphosphate + D-xylulose 5-phosphate(2-) -> Acetyl phosphate + Glyceraldehyde 3-phosphate + Water in the cytosol. D-Xylulose 5-phosphate D-glyceraldehyde-3-phosphate-lyase (EC 4.1.2.22), encoded by SQW_RS14200.
- alpha-D-Ribose 5-phosphate <-> D-ribulose 5-phosphate(2-) in the cytosol. Ribose-5-Phosphate Isomerase (EC 5.3.1.6), encoded by 1157480.3.60_39.peg.
- D-Glucose 6-phosphate + Nicotinamide adenine dinucleotide phosphate -> 6-phospho-D-glucono-1,5-lactone + proton + Nicotinamide adenine dinucleotide phosphate - reduced in the cytosol. glucose 6-phosphate dehydrogenase, encoded by 1157480.3.1135_46.peg.
- ATP + D-gluconate -> 6-Phospho-D-gluconate + ADP + proton in the cytosol. gluconokinase (EC 2.7.1.12), encoded by SQW_RS09465.
- beta D-glucose + Nicotinamide adenine dinucleotide <-> Gluconolactone + proton + Nicotinamide adenine dinucleotide - reduced in the cytosol. beta-D-Glucose:NAD+ 1-oxoreductase (EC 1.1.1.47), encoded by 1157480.3.1514_16.peg or 1157480.3.1711_16.peg.
- beta D-glucose + Nicotinamide adenine dinucleotide phosphate <-> Gluconolactone + proton + Nicotinamide adenine dinucleotide phosphate - reduced in the cytosol. beta-D-Glucose:NADP+ 1-oxoreductase (EC 1.1.1.47), encoded by 1157480.3.1514_16.peg or 1157480.3.1711_16.peg.
- alpha-D-Ribose 1-phosphate <-> alpha-D-Ribose 5-phosphate in the cytosol. Phosphopentomutase (EC 5.4.2.-, 5.4.2.2, 5.4.2.7), encoded by SQW_RS03820.
- ATP + alpha-D-Ribose 5-phosphate <-> AMP + proton + 5-Phospho-alpha-D-ribose 1-diphosphate in the cytosol. Phosphoribosylpyrophosphate Synthetase (EC 2.7.6.1), encoded by SQW_RS08230 or SQW_RS09800.
- ATP + D-ribose -> ADP + proton + alpha-D-Ribose 5-phosphate in the cytosol. Ribokinase (EC 2.7.1.15), encoded by SQW_RS05555.
- ATP + D-ribulose -> ADP + proton + D-ribulose 5-phosphate(2-) in the cytosol. D-Ribulokinase (EC 2.7.1.47), encoded by SQW_RS10715.
- ATP + L-Ribulose -> ADP + proton + L-Ribulose 5-phosphate in the cytosol. L-ribulokinase (L-ribulose) (EC 2.7.1.16), encoded by SQW_RS10715.
- ATP + D-xylulose -> ADP + proton + D-xylulose 5-phosphate(2-) in the cytosol. Xylulokinase (EC 2.7.1.17), encoded by SQW_RS09550.